Vitamin B12 metabolism in Pseudomonas aeruginosa C3719
Subsystem of AGORA2 Pseudomonas aeruginosa C3719, a genome-scale metabolic model of Pseudomonas aeruginosa C3719, version 2.01. It holds 25 reactions and 17 genes.
Reactions are grouped by the subsystem they have in other AGORA2 strains.

reaction | equation | compartment | EC | gene rule | PMID
CBIAT: Cobinamide adenyltransferase | ATP + Cobinamide + H+ <=> Adenosyl cobinamide + triphosphate(5-) | cytoplasm | 2.5.1.17 | PACG_RS10950 | -
ADOCBIK: Adenosyl cobinamide kinase | Adenosyl cobinamide + ATP => Adenosyl cobinamide phosphate + ADP + H+ | cytoplasm | 2.7.1.156 | PACG_RS10980 | -
ACBIPGT: Adenosyl cobinamide phosphate guanyltransferase | Adenosyl cobinamide phosphate + GTP + H+ => Adenosine-GDP-cobinamide + Diphosphate | cytoplasm | 2.7.1.156 | PACG_RS10980 | -
ADOCBLS: Adenosylcobalamin 5-phosphate synthase | Adenosine-GDP-cobinamide + N1-(alpha-D-ribosyl)-5,6-dimethylbenzimidazole => Adenosylcobalamin + GMP + H+ | cytoplasm | 3.1.3.73 | PACG_RS10995 | -
CBLAT: cob(I)alamin adenosyltransferase | ATP + Cob(I)alamin + H+ <=> Adenosylcobalamin + triphosphate(5-) | cytoplasm | 2.5.1.17 | - | -
ADOCBIK2: Adenosyl cobinamide kinase (GTP) | Adenosyl cobinamide + GTP => Adenosyl cobinamide phosphate + GDP + H+ | cytoplasm | 2.7.1.156 | PACG_RS10980 | -
CPC2MT: precorrin-2 C20-methyltransferase | S-Adenosyl-L-methionine + cobalt-precorrin 2 => S-Adenosyl-L-homocysteine + cobalt-precorrin 3 + H+ | cytoplasm | 2.1.1.130 | PACG_RS18675 | -
P1CM: S adenosyl L methionine precorrin 1 C methyltransferase | S-Adenosyl-L-methionine + Precorrin 1 <=> S-Adenosyl-L-homocysteine + dihydrosirohydrochlorin | cytoplasm | - | PACG_RS17175 or PACG_RS13395 or PACG_RS25895 | -
UPP3MT3: S adenosyl L methionine uroporphyrinogen III C methyltransferase | S-Adenosyl-L-methionine + Uroporphyrinogen III <=> S-Adenosyl-L-homocysteine + H+ + Precorrin 1 | cytoplasm | - | PACG_RS17175 or PACG_RS25895 or PACG_RS13395 | -
PC20M: precorrin-2 C20-methyltransferase | S-Adenosyl-L-methionine + dihydrosirohydrochlorin => S-Adenosyl-L-homocysteine + H+ + Precorrin 3 A | cytoplasm | 2.1.1.130 | PACG_RS18675 | -
SHCHD2: sirohydrochlorin dehydrogenase (NAD) | dihydrosirohydrochlorin + NAD+ => H+ + NADH + sirohydrochlorin | cytoplasm | 1.3.1.76, 2.1.1.107 | - | -
SHCHF: sirohydrochlorin ferrochelatase | Fe2+ + sirohydrochlorin => 3 H+ + Siroheme | cytoplasm | 2.1.1.107, 1.3.1.76, 4.99.1.4 | PACG_RS17175 | -
CPC4MT: precorrin-4 C11-methyltransferase | S-Adenosyl-L-methionine + cobalt-precorrin 4 => S-Adenosyl-L-homocysteine + cobalt-precorrin 5 + H+ | cytoplasm | 2.1.1.133 | PACG_RS18880 | -
CPC5MT1: Precorrin-5 C1-methyltransferase, step 1 | cobalt-precorrin 5 + H2O => Acetaldehyde + Cobalt-precorrin-5b + H+ | cytoplasm | - | PACG_RS14660 | -
CPC8MM: precorrin-8X methylmutase | cobalt-precorrin 8 <=> Cobyrinate | cytoplasm | 5.4.1.2 | PACG_RS09365 | -
CYRDAS: Cob(II)yrinate a,c-diamide synthase (glutamine-hydrolysing) | 2 ATP + Cobyrinate + 2 L-glutamine + H2O => 2 ADP + Cob(II)yrinate a,c diamide + 2 L-glutamate + H+ + Diphosphate | cytoplasm | 6.3.1.- | WP_003111785.1 or WP_003100438.1 | -
CYRDAR: cob(II)yrinic acid a,c-diamide reductase | 2 Cob(II)yrinate a,c diamide + NADH => 2 Cob(I)yrinate a,c diamide + H+ + NAD+ | cytoplasm | 1.16.8.1 | PACG_RS10960 | -
CYRDAAT: cob(I)yrinic acid a,c-diamide adenosyltransferase | ATP + Cob(I)yrinate a,c diamide + H+ => Adenosyl cobyrinate diamide + triphosphate(5-) | cytoplasm | 2.5.1.17 | PACG_RS10950 | -
CPPPGO2: Oxygen Independent coproporphyrinogen-III oxidase | 2 S-Adenosyl-L-methionine + Coproporphyrinogen III => 2 CO2 + 2 5-Deoxyadenosine + 2 L-methionine + Protoporphyrinogen IX | cytoplasm | 1.3.99.22 | PACG_RS12250 | -
PPPGO3: protoporphyrinogen oxidase (anaerobic) | 3 Fumarate + Protoporphyrinogen IX => Protoporphyrin + 3 Succinate | cytoplasm | 1.3.3.4 | - | -
PC11M: precorrin-4 C11-methyltransferase | S-Adenosyl-L-methionine + Precorrin 4 => S-Adenosyl-L-homocysteine + H+ + Precorrin 5 | cytoplasm | 2.1.1.133 | PACG_RS18880 | -
PC8XM: precorrin-8X methylmutase | H+ + Precorrin 8 => Hydrogenobyrinate | cytoplasm | 5.4.1.2 | PACG_RS09365 | -
R05224: Hydrogenobyrinate  <=> Hydrogenobyrinate a,c diamide | 2 ATP + 2 L-glutamine + H2O + Hydrogenobyrinate => 2 ADP + 2 L-glutamate + H+ + Hydrogenobyrinate a,c diamide + Diphosphate | cytoplasm | 6.3.5.9, 6.3.5.11 | WP_003100438.1 or WP_003111785.1 | -
RZ5PP: alpha-ribazole 5-phosphate phosphatase | N1-(5-Phospho-alpha-D-ribosyl)-5,6-dimethylbenzimidazole + H2O => phosphate + N1-(alpha-D-ribosyl)-5,6-dimethylbenzimidazole | cytoplasm | 3.1.3.- | PACG_RS10990 or WP_003082603.1 | -
THRPD: threonine-phosphate decarboxylase | H+ + L-Threonine O-3-phosphate => D-1-Aminopropan-2-ol O-phosphate + CO2 | cytoplasm | 4.1.1.81 | PACG_RS10970 | -